Metabolic pathways - Pantoea jilinensis (part 8 of 8)
KEGG pathway pji01100
Organism: Pantoea jilinensis (Prokaryotes > Bacteria > Enterobacteria > Pantoea)
Projected from a reference pathway through KEGG orthologs, so not all of it need apply to this organism.
Only part of this genome's gene assignments is listed here.

[Further reactions]
Glutathione disulfide <=> Glutathione. 2 Glutathione + NADP+ <=> Glutathione disulfide + NADPH + H+ (R00115, EC 1.8.1.7). Catalysed by glutathione reductase (NADPH): gorA (KTJ90_01280).
Glutathione <=> 5-Oxoproline + Cys-Gly. Glutathione <=> Cys-Gly + 5-Oxoproline (R11861, EC 4.3.2.7). Catalysed by glutathione-specific gamma-glutamylcyclotransferase: KTJ90_11040.
Glutathione disulfide <=> Glutathione. Hydrogen peroxide + 2 Glutathione <=> Glutathione disulfide + 2 H2O (R00274, EC 1.11.1.9). Catalysed by glutathione peroxidase: KTJ90_21120.
L-Asparagine <=> L-Aspartate. L-Asparagine + H2O <=> L-Aspartate + Ammonia (R00485, EC 3.5.1.1). Catalysed by L-asparaginase: ansA (KTJ90_08765); L-asparaginase / beta-aspartyl-peptidase: KTJ90_13065.
L-Asparagine <=> L-Aspartate. ATP + L-Aspartate + L-Glutamine + H2O <=> AMP + Diphosphate + L-Asparagine + L-Glutamate (R00578, EC 6.3.5.4). Catalysed by asparagine synthase (glutamine-hydrolysing): asnB (KTJ90_13825).
ITP <=> IDP. ITP + H2O <=> IDP + Orthophosphate (R00719, EC 3.6.1.73). Catalysed by inosine/xanthosine triphosphatase: yjjX (KTJ90_16160).
ITP <=> IMP. ITP + H2O <=> IMP + Diphosphate (R00720, EC 3.6.1.66, 3.6.1.8). Catalysed by nucleoside triphosphate diphosphatase: mazG.
ITP <=> IDP. ATP + IDP <=> ADP + ITP (R00722, EC 2.7.4.6). Catalysed by nucleoside-diphosphate kinase: ndk.
Ethanol <=> Acetaldehyde. Ethanol + NADP+ <=> Acetaldehyde + NADPH + H+ (R00746, EC 1.1.1.2). Catalysed by alcohol/geraniol dehydrogenase (NADP+): KTJ90_18875.
Ethanol <=> Acetaldehyde. Ethanol + NAD+ <=> Acetaldehyde + NADH + H+ (R00754, EC 1.1.1.1). Catalysed by S-(hydroxymethyl)glutathione dehydrogenase / alcohol dehydrogenase: KTJ90_06295; acetaldehyde dehydrogenase / alcohol dehydrogenase: adhE; alcohol dehydrogenase, propanol-preferring: adhP.
D-Ribose <=> D-Ribose 5-phosphate. ATP + D-Ribose <=> ADP + D-Ribose 5-phosphate (R01051, EC 2.7.1.15). Catalysed by ribokinase: KTJ90_04610.
ADP-ribose <=> D-Ribose 5-phosphate. ADP-ribose + H2O <=> AMP + D-Ribose 5-phosphate (R01054, EC 3.6.1.13, 3.6.1.-). Catalysed by ADP-ribose diphosphatase: nudF (KTJ90_03115); ADP compounds hydrolase: nudE (KTJ90_01810).
Butanal <=> Butanoyl-CoA. Butanal + CoA + NAD+ <=> Butanoyl-CoA + NADH + H+ (R01172, EC 1.2.1.10). Catalysed by acetaldehyde dehydrogenase / alcohol dehydrogenase: adhE.
Acyl-[acyl-carrier protein] <=> trans-2,3-Dehydroacyl-[acyl-carrier protein]. Acyl-[acyl-carrier protein] + NADP+ <=> trans-2,3-Dehydroacyl-[acyl-carrier protein] + NADPH + H+ (R01404, EC 1.3.1.10). Catalysed by enoyl-[acyl-carrier protein] reductase I: fabI.
5-Methylcytosine <=> Thymine. 5-Methylcytosine + H2O <=> Thymine + Ammonia (R01411, EC 3.5.4.1). Catalysed by cytosine/creatinine deaminase: KTJ90_01880.
2-Dehydro-3-deoxy-D-xylonate <=> Pyruvate. 2-Dehydro-3-deoxy-D-xylonate <=> Pyruvate + Glycolaldehyde (R01782, EC 4.1.2.28). Catalysed by 2-dehydro-3-deoxy-D-pentonate aldolase: KTJ90_04260.
D-Xylose <=> D-Xylulose (R01432, EC 5.3.1.5). Catalysed by xylose isomerase: xylA, KTJ90_09820.
Cob(I)alamin <=> Cobamide coenzyme. ATP + Cob(I)alamin <=> Triphosphate + Cobamide coenzyme (R01492, EC 2.5.1.17). Catalysed by cob(I)alamin adenosyltransferase: cobO.
Deoxycytidine <=> dCMP. dCMP + H2O <=> Deoxycytidine + Orthophosphate (R01664, EC 3.1.3.5, 3.1.3.89, 3.1.3.-). Catalysed by 5'-nucleotidase: KTJ90_13820; 5'/3'-nucleotidase: surE; 5'-deoxynucleotidase: yfbR; pyrimidine 5'-nucleotidase: yjjG; 5'-nucleotidase / UDP-sugar diphosphatase: ushA.
2-Keto-D-gluconic acid <=> D-Gluconic acid. D-Gluconic acid + NADP+ <=> 2-Keto-D-gluconic acid + NADPH + H+ (R01739, EC 1.1.1.215). Catalysed by glyoxylate/hydroxypyruvate/2-ketogluconate reductase: ghrB.
2-Keto-D-gluconic acid <=> D-Gluconic acid. D-Gluconic acid + FAD <=> 2-Keto-D-gluconic acid + FADH2 (R01741, EC 1.1.99.3). Catalysed by gluconate 2-dehydrogenase gamma chain: KTJ90_17510.
O-Acetyl-L-homoserine <=> L-Homoserine. Acetyl-CoA + L-Homoserine <=> CoA + O-Acetyl-L-homoserine (R01776, EC 2.3.1.31). Catalysed by homoserine O-succinyltransferase/O-acetyltransferase: metA.
O-Acetyl-L-homoserine <=> L-Homocysteine. O-Acetyl-L-homoserine + Thiosulfate + Thioredoxin + H+ <=> L-Homocysteine + Sulfite + Thioredoxin disulfide + Acetate (R02026). Catalysed by cystathionine gamma-synthase: metB.
Imidazole-4-acetaldehyde <=> Imidazole-4-acetate. Imidazole-4-acetaldehyde + NAD+ + H2O <=> Imidazole-4-acetate + NADH + H+ (R04065, EC 1.2.1.3). Catalysed by aldehyde dehydrogenase (NAD+): KTJ90_07060.
Mannitol <=> D-Mannitol 1-phosphate. D-Mannitol 1-phosphate + H2O <=> Mannitol + Orthophosphate (R02167, EC 3.1.3.22). Catalysed by mannitol-1-/sugar-/sorbitol-6-phosphatase: KTJ90_05930; mannitol-1-/sugar-/sorbitol-6-/2-deoxyglucose-6-phosphatase: hxpB (KTJ90_10815).
D-Mannitol 1-phosphate <=> D-Fructose 6-phosphate. D-Mannitol 1-phosphate + NAD+ <=> D-Fructose 6-phosphate + NADH + H+ (R00758, EC 1.1.1.17). Catalysed by mannitol-1-phosphate 5-dehydrogenase: mtlD (KTJ90_18600).
Propane-1,2-diol <=> (S)-Lactaldehyde. Propane-1,2-diol + NAD+ <=> (S)-Lactaldehyde + NADH + H+ (R02257, EC 1.1.1.77). Catalysed by lactaldehyde reductase: fucO.
(S)-Lactaldehyde <=> (S)-Lactate. (S)-Lactaldehyde + NAD+ + H2O <=> (S)-Lactate + NADH + H+ (R01446, EC 1.2.1.22). Catalysed by lactaldehyde dehydrogenase / glycolaldehyde dehydrogenase: aldA.
Arachidonate <=> Phosphatidylcholine. Phosphatidylcholine + H2O <=> 1-Acyl-sn-glycero-3-phosphocholine + Arachidonate (R01317, EC 3.1.1.4). Catalysed by phospholipase A1/A2: pldA.
Nicotinamide-beta-riboside <=> Nicotinamide. Nicotinamide-beta-riboside + Orthophosphate <=> Nicotinamide + alpha-D-Ribose 1-phosphate (R02294, EC 2.4.2.1). Catalysed by purine-nucleoside phosphorylase: deoD.
Nicotinamide-beta-riboside <=> Nicotinamide D-ribonucleotide. Nicotinamide D-ribonucleotide + H2O <=> Nicotinamide-beta-riboside + Orthophosphate (R02323, EC 3.1.3.5). Catalysed by 5'-nucleotidase: KTJ90_13820; 5'/3'-nucleotidase: surE; 5'-nucleotidase / UDP-sugar diphosphatase: ushA.
Nicotinamide D-ribonucleotide <=> NAD+. NAD+ + H2O <=> AMP + Nicotinamide D-ribonucleotide (R00103, EC 3.6.1.22, 3.6.1.9). Catalysed by NAD+ diphosphatase: nudC; nucleoside triphosphate diphosphatase: mazG.
Nicotinamide D-ribonucleotide <=> NAD+. ATP + Nicotinamide D-ribonucleotide <=> Diphosphate + NAD+ (R00137, EC 2.7.7.1, 2.7.7.18). Catalysed by nicotinate-nucleotide adenylyltransferase: nadD; HTH-type transcriptional regulator, transcriptional repressor of NAD biosynthesis genes: nadR.
Nicotinamide D-ribonucleotide <=> Nicotinate D-ribonucleotide. Nicotinamide D-ribonucleotide + H2O <=> Nicotinate D-ribonucleotide + Ammonia (R02322, EC 3.5.1.42). Catalysed by nicotinamide-nucleotide amidase: pncC (KTJ90_04270).
Nicotinamide-beta-riboside <=> Nicotinamide D-ribonucleotide. ATP + Nicotinamide-beta-riboside <=> ADP + Nicotinamide D-ribonucleotide (R02324, EC 2.7.1.22). Catalysed by HTH-type transcriptional regulator, transcriptional repressor of NAD biosynthesis genes: nadR.
L-Rhamnose <=> L-Rhamnulose (R02437, EC 5.3.1.14). Catalysed by L-rhamnose isomerase: KTJ90_09510.
L-Rhamnulose <=> L-Rhamnulose 1-phosphate. ATP + L-Rhamnulose <=> ADP + L-Rhamnulose 1-phosphate (R03014, EC 2.7.1.5). Catalysed by rhamnulokinase: rhaB.
L-Rhamnulose 1-phosphate <=> Glycerone phosphate. L-Rhamnulose 1-phosphate <=> Glycerone phosphate + (S)-Lactaldehyde (R02263, EC 4.1.2.19). Catalysed by rhamnulose-1-phosphate aldolase: rhaD.
Deoxycytidine <=> Deoxyuridine. Deoxycytidine + H2O <=> Deoxyuridine + Ammonia (R02485, EC 3.5.4.5). Catalysed by cytidine deaminase: cdd.
Deoxyuridine <=> dUMP. ATP + Deoxyuridine <=> ADP + dUMP (R02099, EC 2.7.1.21). Catalysed by thymidine kinase: tdk.
Deoxyuridine <=> dUMP. dUMP + H2O <=> Deoxyuridine + Orthophosphate (R02102, EC 3.1.3.5, 3.1.3.89, 3.1.3.-). Catalysed by 5'-nucleotidase: KTJ90_13820; 5'/3'-nucleotidase: surE; 5'-deoxynucleotidase: yfbR; pyrimidine 5'-nucleotidase: yjjG; 5'-nucleotidase / UDP-sugar diphosphatase: ushA.
Deoxyuridine <=> Uracil. Deoxyuridine + Orthophosphate <=> Uracil + 2-Deoxy-D-ribose 1-phosphate (R02484, EC 2.4.2.3, 2.4.2.4, 2.4.2.1). Catalysed by uridine phosphorylase: udp; thymidine phosphorylase: deoA; purine-nucleoside phosphorylase: deoD.
(R)-Lactaldehyde <=> Methylglyoxal. (R)-Lactaldehyde + NAD+ <=> Methylglyoxal + NADH + H+ (R02527, EC 1.1.1.79). Catalysed by glyoxylate/hydroxypyruvate reductase: KTJ90_07105.
(R)-S-Lactoylglutathione <=> Methylglyoxal. (R)-S-Lactoylglutathione <=> Glutathione + Methylglyoxal (R02530, EC 4.4.1.5). Catalysed by lactoylglutathione lyase: gloA (KTJ90_10575).
Mannitol <=> D-Mannitol 1-phosphate. Protein N(pi)-phospho-L-histidine + Mannitol <=> Protein histidine + D-Mannitol 1-phosphate (R02704, EC 2.7.1.197). Catalysed by mannitol PTS system EIICBA or EIICB component: KTJ90_18595.
beta-D-Fructose 6-phosphate <=> alpha-D-Glucose 6-phosphate. alpha-D-Glucose 6-phosphate <=> beta-D-Fructose 6-phosphate (R02740, EC 5.3.1.9). Catalysed by glucose-6-phosphate isomerase: pgi.
2-Deoxy-D-ribose 1-phosphate <=> 2-Deoxy-D-ribose 5-phosphate (R02749, EC 5.4.2.7). Catalysed by phosphopentomutase: deoB.
2-Deoxy-D-ribose 5-phosphate <=> D-Glyceraldehyde 3-phosphate. 2-Deoxy-D-ribose 5-phosphate <=> D-Glyceraldehyde 3-phosphate + Acetaldehyde (R01066, EC 4.1.2.4). Catalysed by deoxyribose-phosphate aldolase: deoC (KTJ90_03375).
2-Deoxy-D-ribose 5-phosphate <=> Deoxyribose. 2-Deoxy-D-ribose 5-phosphate + ADP <=> Deoxyribose + ATP (R02750, EC 2.7.1.15, 2.7.1.229). Catalysed by ribokinase: KTJ90_04610; deoxyribokinase: rbsK (KTJ90_16225).
3-Oxoacyl-[acyl-carrier protein] <=> (3R)-3-Hydroxyacyl-[acyl-carrier protein]. (3R)-3-Hydroxyacyl-[acyl-carrier protein] + NADP+ <=> 3-Oxoacyl-[acyl-carrier protein] + NADPH + H+ (R02767, EC 1.1.1.100). Catalysed by 3-oxoacyl-[acyl-carrier protein] reductase: fabG, KTJ90_12245, KTJ90_16900.
(3R)-3-Hydroxyacyl-[acyl-carrier protein] <=> trans-2,3-Dehydroacyl-[acyl-carrier protein]. (3R)-3-Hydroxyacyl-[acyl-carrier protein] <=> trans-2,3-Dehydroacyl-[acyl-carrier protein] + H2O (R10208, EC 4.2.1.59). Catalysed by 3-hydroxyacyl-[acyl-carrier protein] dehydratase / trans-2-decenoyl-[acyl-carrier protein] isomerase: fabA; 3-hydroxyacyl-[acyl-carrier-protein] dehydratase: fabZ.
UDP-N-acetylmuramoyl-L-alanine <=> UDP-N-acetylmuramoyl-L-alanyl-D-glutamate. ATP + UDP-N-acetylmuramoyl-L-alanine + D-Glutamate <=> ADP + Orthophosphate + UDP-N-acetylmuramoyl-L-alanyl-D-glutamate (R02783, EC 6.3.2.9). Catalysed by UDP-N-acetylmuramoylalanine--D-glutamate ligase: murD (KTJ90_15850).
UDP-N-acetylmuramoyl-L-alanyl-gamma-D-glutamyl-L-lysine <=> UDPMurNAc(oyl-L-Ala-D-gamma-Glu-L-Lys-D-Ala-D-Ala). ATP + UDP-N-acetylmuramoyl-L-alanyl-gamma-D-glutamyl-L-lysine + D-Alanyl-D-alanine <=> ADP + Orthophosphate + UDPMurNAc(oyl-L-Ala-D-gamma-Glu-L-Lys-D-Ala-D-Ala) (R04573, EC 6.3.2.10). Catalysed by UDP-N-acetylmuramoyl-tripeptide--D-alanyl-D-alanine ligase: murF.
UDPMurNAc(oyl-L-Ala-D-gamma-Glu-L-Lys-D-Ala-D-Ala) <=> MurAc(oyl-L-Ala-D-gamma-Glu-L-Lys-D-Ala-D-Ala)-diphospho-undecaprenol. UDPMurNAc(oyl-L-Ala-D-gamma-Glu-L-Lys-D-Ala-D-Ala) + di-trans,poly-cis-Undecaprenyl phosphate <=> UMP + MurAc(oyl-L-Ala-D-gamma-Glu-L-Lys-D-Ala-D-Ala)-diphospho-undecaprenol (R05629, EC 2.7.8.13). Catalysed by phospho-N-acetylmuramoyl-pentapeptide-transferase: mraY.
MurAc(oyl-L-Ala-D-gamma-Glu-L-Lys-D-Ala-D-Ala)-diphospho-undecaprenol <=> Undecaprenyl-diphospho-N-acetylmuramoyl-(N-acetylglucosamine)-L-alanyl-gamma-D-glutamyl-L-lysyl-D-alanyl-D-alanine. MurAc(oyl-L-Ala-D-gamma-Glu-L-Lys-D-Ala-D-Ala)-diphospho-undecaprenol + UDP-N-acetyl-alpha-D-glucosamine <=> Undecaprenyl-diphospho-N-acetylmuramoyl-(N-acetylglucosamine)-L-alanyl-gamma-D-glutamyl-L-lysyl-D-alanyl-D-alanine + UDP (R05662, EC 2.4.1.227). Catalysed by UDP-N-acetylglucosamine--N-acetylmuramyl-(pentapeptide) pyrophosphoryl-undecaprenol N-acetylglucosamine transferase: murG.
Pantetheine <=> Pantetheine 4'-phosphate. ATP + Pantetheine <=> ADP + Pantetheine 4'-phosphate (R02971, EC 2.7.1.33). Catalysed by type I pantothenate kinase: coaA.
UDP-N-acetylmuramoyl-L-alanine <=> UDP-N-acetylmuramate. ATP + UDP-N-acetylmuramate + L-Alanine <=> ADP + Orthophosphate + UDP-N-acetylmuramoyl-L-alanine (R03193, EC 6.3.2.8). Catalysed by UDP-N-acetylmuramate--alanine ligase: murC (KTJ90_15835).
O-Acetyl-L-homoserine <=> L-Cystathionine. O-Acetyl-L-homoserine + L-Cysteine <=> L-Cystathionine + Acetate (R03217, EC 2.5.1.48). Catalysed by cystathionine gamma-synthase: metB.
4-Trimethylammoniobutanal <=> 4-Trimethylammoniobutanoate. 4-Trimethylammoniobutanal + NAD+ + H2O <=> 4-Trimethylammoniobutanoate + NADH + H+ (R03283, EC 1.2.1.3). Catalysed by aldehyde dehydrogenase (NAD+): KTJ90_07060.
3'-AMP <=> Adenosine. 3'-AMP + H2O <=> Adenosine + Orthophosphate (R01562, EC 3.1.3.6). Catalysed by 5'/3'-nucleotidase: surE.
3'-UMP <=> Uridine. 3'-UMP + H2O <=> Uridine + Orthophosphate (R01877, EC 3.1.3.6). Catalysed by 5'/3'-nucleotidase: surE.
Carbamate <=> Carbamoyl phosphate. ATP + Carbamate <=> ADP + Carbamoyl phosphate (R01395, EC 2.7.2.2, 6.3.5.5). Catalysed by carbamate kinase: arcC; carbamoyl-phosphate synthase large subunit: carB; carbamoyl-phosphate synthase small subunit: carA.
D-Allose <=> D-Allose 6-phosphate. ATP + D-Allose <=> ADP + D-Allose 6-phosphate (R03576, EC 2.7.1.55). Catalysed by allose kinase: alsK (KTJ90_04615).
D-Allulose 6-phosphate <=> D-Fructose 6-phosphate (R09031, EC 5.1.3.-). Catalysed by D-allulose-6-phosphate 3-epimerase: KTJ90_04620.
L-Selenocysteine <=> L-Alanine + Hydrogen selenide. L-Selenocysteine + Reduced acceptor <=> Hydrogen selenide + L-Alanine + Acceptor (R03599, EC 4.4.1.16). Catalysed by cysteine desulfurase / selenocysteine lyase: sufS (KTJ90_10665).
Selenophosphoric acid <=> L-Selenocysteinyl-tRNA(Sec). L-Seryl-tRNA(Sec) + Selenophosphoric acid <=> L-Selenocysteinyl-tRNA(Sec) + Orthophosphate (R08219, EC 2.9.1.1). Catalysed by L-seryl-tRNA(Ser) seleniumtransferase: KTJ90_02760.
Linoleate <=> Phosphatidylcholine. Phosphatidylcholine + H2O <=> 1-Acyl-sn-glycero-3-phosphocholine + Linoleate (R07064, EC 3.1.1.4). Catalysed by phospholipase A1/A2: pldA.
Glutaminyl-tRNA <=> L-Glutamine. ATP + L-Glutamine + tRNA(Gln) <=> AMP + Diphosphate + Glutaminyl-tRNA (R03652, EC 6.1.1.18). Catalysed by glutaminyl-tRNA synthetase: glnS (KTJ90_13795).
Phylloquinone <=> Phylloquinol. Phylloquinone + NADH + H+ <=> Phylloquinol + NAD+ (R03816, EC 1.6.5.2). Catalysed by NAD(P)H dehydrogenase (quinone): wrbA.
3'-CMP <=> Cytidine. 3'-CMP + H2O <=> Cytidine + Orthophosphate (R02370, EC 3.1.3.6). Catalysed by 5'/3'-nucleotidase: surE.
3-Hydroxyisovaleryl-CoA <=> 3-Methylcrotonyl-CoA. 3-Hydroxyisovaleryl-CoA <=> 3-Methylcrotonyl-CoA + H2O (R04137, EC 4.2.1.17). Catalysed by 3-hydroxyacyl-CoA dehydrogenase / enoyl-CoA hydratase / 3-hydroxybutyryl-CoA epimerase: fadJ; 3-hydroxyacyl-CoA dehydrogenase / enoyl-CoA hydratase / 3-hydroxybutyryl-CoA epimerase / enoyl-CoA isomerase: fadB.
(2S,3S)-3-Hydroxy-2-methylbutanoyl-CoA <=> 2-Methylacetoacetyl-CoA. (2S,3S)-3-Hydroxy-2-methylbutanoyl-CoA + NAD+ <=> 2-Methylacetoacetyl-CoA + NADH + H+ (R04203, EC 1.1.1.35). Catalysed by 3-hydroxyacyl-CoA dehydrogenase / enoyl-CoA hydratase / 3-hydroxybutyryl-CoA epimerase: fadJ; 3-hydroxyacyl-CoA dehydrogenase / enoyl-CoA hydratase / 3-hydroxybutyryl-CoA epimerase / enoyl-CoA isomerase: fadB.
(2S,3S)-3-Hydroxy-2-methylbutanoyl-CoA <=> 2-Methylbut-2-enoyl-CoA. (2S,3S)-3-Hydroxy-2-methylbutanoyl-CoA <=> 2-Methylbut-2-enoyl-CoA + H2O (R04204, EC 4.2.1.17). Catalysed by 3-hydroxyacyl-CoA dehydrogenase / enoyl-CoA hydratase / 3-hydroxybutyryl-CoA epimerase: fadJ; 3-hydroxyacyl-CoA dehydrogenase / enoyl-CoA hydratase / 3-hydroxybutyryl-CoA epimerase / enoyl-CoA isomerase: fadB.
5-Hydroxyindoleacetaldehyde <=> 5-Hydroxyindoleacetate. 5-Hydroxyindoleacetaldehyde + NAD+ + H2O <=> 5-Hydroxyindoleacetate + H+ + NADH (R04903, EC 1.2.1.3). Catalysed by aldehyde dehydrogenase (NAD+): KTJ90_07060.
L-Selenocysteine <=> L-Selenocystathionine. O-Phosphorylhomoserine + L-Selenocysteine <=> L-Selenocystathionine + Orthophosphate (R04944, EC 2.5.1.48). Catalysed by cystathionine gamma-synthase: metB.
L-Selenocystathionine <=> Selenohomocysteine. L-Selenocystathionine + H2O <=> Selenohomocysteine + Ammonia + Pyruvate (R04941, EC 4.4.1.13). Catalysed by cysteine-S-conjugate beta-lyase: metC; cysteine-S-conjugate beta-lyase: KTJ90_07890.
Selenohomocysteine <=> L-Selenomethionine. Selenohomocysteine + 5-Methyltetrahydropteroyltri-L-glutamate <=> L-Selenomethionine + Tetrahydropteroyltri-L-glutamate (R09365, EC 2.1.1.13, 2.1.1.14). Catalysed by 5-methyltetrahydrofolate--homocysteine methyltransferase: metH; 5-methyltetrahydropteroyltriglutamate--homocysteine methyltransferase: metE.
L-Selenomethionine <=> Selenomethionyl-tRNA(Met). ATP + L-Selenomethionine + tRNA(Met) <=> AMP + Diphosphate + Selenomethionyl-tRNA(Met) (R04773, EC 6.1.1.10). Catalysed by methionyl-tRNA synthetase: metG (KTJ90_06365).
L-Selenocysteine <=> L-Selenocystathionine. O-Succinyl-L-homoserine + L-Selenocysteine <=> L-Selenocystathionine + Succinate (R04946, EC 2.5.1.48). Catalysed by cystathionine gamma-synthase: metB.
Guanosine 3'-phosphate <=> Guanosine. Guanosine 3'-phosphate + H2O <=> Guanosine + Orthophosphate (R02148, EC 3.1.3.6). Catalysed by 5'/3'-nucleotidase: surE.
trans-3-Chloroacrylic acid <=> trans-3-Chloroallyl aldehyde. trans-3-Chloroallyl aldehyde + H2O <=> trans-3-Chloroacrylic acid + 2 H+ (R05237, EC 1.2.1.3). Catalysed by aldehyde dehydrogenase (NAD+): KTJ90_07060.
trans-3-Chloroallyl aldehyde <=> trans-3-Chloro-2-propene-1-ol. trans-3-Chloro-2-propene-1-ol + NAD+ <=> trans-3-Chloroallyl aldehyde + NADH + H+ (R05233, EC 1.1.1.1). Catalysed by S-(hydroxymethyl)glutathione dehydrogenase / alcohol dehydrogenase: KTJ90_06295; acetaldehyde dehydrogenase / alcohol dehydrogenase: adhE; alcohol dehydrogenase, propanol-preferring: adhP.
cis-3-Chloroacrylic acid <=> cis-3-Chloroallyl aldehyde. cis-3-Chloroallyl aldehyde + H2O <=> cis-3-Chloroacrylic acid + 2 H+ (R05238, EC 1.2.1.3). Catalysed by aldehyde dehydrogenase (NAD+): KTJ90_07060.
cis-3-Chloroallyl aldehyde <=> cis-3-Chloro-2-propene-1-ol. cis-3-Chloro-2-propene-1-ol + NAD+ <=> cis-3-Chloroallyl aldehyde + NADH + H+ (R05234, EC 1.1.1.1). Catalysed by S-(hydroxymethyl)glutathione dehydrogenase / alcohol dehydrogenase: KTJ90_06295; acetaldehyde dehydrogenase / alcohol dehydrogenase: adhE; alcohol dehydrogenase, propanol-preferring: adhP.
Chloroacetic acid <=> Chloroacetaldehyde. Chloroacetaldehyde + NAD+ + H2O <=> Chloroacetic acid + NADH + H+ (R05286, EC 1.2.1.3). Catalysed by aldehyde dehydrogenase (NAD+): KTJ90_07060.
Chloroacetic acid <=> Glycolate. Chloroacetic acid + H2O <=> Glycolate + Hydrochloric acid (R05287, EC 3.8.1.2). Catalysed by 2-haloacid dehalogenase: KTJ90_19000.
D-Galactarate <=> 5-Dehydro-4-deoxy-D-glucarate. D-Galactarate <=> 5-Dehydro-4-deoxy-D-glucarate + H2O (R05608, EC 4.2.1.42). Catalysed by galactarate dehydratase: garD (KTJ90_04050).
Reduced riboflavin <=> Riboflavin. Reduced riboflavin + NADP+ <=> Riboflavin + NADPH + H+ (R05707, EC 1.5.1.41). Catalysed by NAD(P)H-flavin reductase: fre.
L-Allothreonine <=> Glycine. L-Allothreonine <=> Glycine + Acetaldehyde (R06171, EC 4.1.2.48). Catalysed by threonine aldolase: ltaE.
1-(1-Alkenyl)-sn-glycero-3-phosphoethanolamine <=> O-1-Alk-1-enyl-2-acyl-sn-glycero-3-phosphoethanolamine. O-1-Alk-1-enyl-2-acyl-sn-glycero-3-phosphoethanolamine + H2O <=> 1-(1-Alkenyl)-sn-glycero-3-phosphoethanolamine + Carboxylate (R07379, EC 3.1.1.4). Catalysed by phospholipase A1/A2: pldA.
(R)-Lipoate <=> Lipoyl-AMP. ATP + (R)-Lipoate <=> Diphosphate + Lipoyl-AMP (R07770, EC 6.3.1.20). Catalysed by lipoate---protein ligase: KTJ90_20600.
Reduced riboflavin <=> Riboflavin. Reduced riboflavin + NAD+ <=> Riboflavin + NADH + H+ (R09750, EC 1.5.1.41). Catalysed by NAD(P)H-flavin reductase: fre.
Linamarin <=> Acetone cyanohydrin. Linamarin + H2O <=> Acetone cyanohydrin + beta-D-Glucose (R10040, EC 3.2.1.21). Catalysed by beta-glucosidase: bglX.
Biotin sulfoxide <=> Biotin. Biotin sulfoxide + NADPH + H+ <=> Biotin + NADP+ + H2O (R10127, EC 1.-.-.-). Catalysed by biotin/methionine sulfoxide reductase: KTJ90_16825.
L-Allothreonine <=> L-2-Amino-3-oxobutanoic acid. L-Allothreonine + NADP+ <=> L-2-Amino-3-oxobutanoic acid + NADPH + H+ (R10851, EC 1.1.1.381). Catalysed by 3-hydroxy acid dehydrogenase / malonic semialdehyde reductase: ydfG.
(S)-2-Aminobutanoate <=> 2-Oxobutanoate. (S)-2-Aminobutanoate + 2-Oxoglutarate <=> 2-Oxobutanoate + L-Glutamate (R10991, EC 2.6.1.42). Catalysed by branched-chain amino acid aminotransferase: KTJ90_00985.
(S)-2-Aminobutanoate <=> gamma-L-Glutamyl-L-2-aminobutyrate. ATP + L-Glutamate + (S)-2-Aminobutanoate <=> ADP + Orthophosphate + gamma-L-Glutamyl-L-2-aminobutyrate (R10993, EC 6.3.2.2). Catalysed by glutamate---cysteine ligase: gshA.
gamma-L-Glutamyl-L-2-aminobutyrate <=> Ophthalmate. ATP + gamma-L-Glutamyl-L-2-aminobutyrate + Glycine <=> ADP + Orthophosphate + Ophthalmate (R10994, EC 6.3.2.3). Catalysed by glutathione synthase: gshB.
(R)-Lipoate <=> Enzyme N6-(lipoyl)lysine. ATP + (R)-Lipoate + [Lipoyl-carrier protein]-L-lysine <=> Protein N6-(lipoyl)lysine + AMP + Diphosphate (R11143, EC 6.3.1.20). Catalysed by lipoate---protein ligase: KTJ90_20600.
Acyl-[acyl-carrier protein] <=> Acyl phosphate. Acyl-[acyl-carrier protein] + Orthophosphate <=> Acyl phosphate + Acyl-carrier protein (R12240, EC 2.3.1.274). Catalysed by phosphate acyltransferase: plsX (KTJ90_12015).
(R)-Lipoate <=> Lipoylprotein. ATP + (R)-Lipoate + Glycine cleavage system H <=> Lipoylprotein + AMP + Diphosphate (R12433, EC 6.3.1.20). Catalysed by lipoate---protein ligase: KTJ90_20600.
Dihydrolipoate <=> Dihydrolipoyl-AMP. ATP + Dihydrolipoate <=> Dihydrolipoyl-AMP + Diphosphate (R12434). Catalysed by lipoate---protein ligase: KTJ90_20600.
Daidzin <=> Daidzein. Daidzin + H2O <=> Daidzein + beta-D-Glucose (R13051, EC 3.2.1.21). Catalysed by beta-glucosidase: bglX.

[Other genes on the map]
cydX (KTJ90_13640): cytochrome bd-I oxidase subunit CydX [K00424; EC 7.1.1.7]
atpB (KTJ90_00260): F-type H+-transporting ATPase subunit a [K02108]
atpF (KTJ90_00250): F-type H+-transporting ATPase subunit b [K02109]
atpE (KTJ90_00255): F-type H+-transporting ATPase subunit c [K02110]
atpA (KTJ90_00240): F-type H+/Na+-transporting ATPase subunit alpha [K02111; EC 7.1.2.2, 7.2.2.1]
atpD (KTJ90_00230): F-type H+/Na+-transporting ATPase subunit beta [K02112; EC 7.1.2.2, 7.2.2.1]
atpH (KTJ90_00245): F-type H+-transporting ATPase subunit delta [K02113]
atpC (KTJ90_00225): F-type H+-transporting ATPase subunit epsilon [K02114]
atpG (KTJ90_00235): F-type H+-transporting ATPase subunit gamma [K02115]
KTJ90_14610: cytochrome o ubiquinol oxidase subunit III [K02299]
nagB (KTJ90_13805): glucosamine-6-phosphate deaminase [K02564; EC 3.5.99.6]
rfaC (KTJ90_00635): lipopolysaccharide heptosyltransferase I [K02841; EC 2.4.99.23]
rfaF (KTJ90_00640): lipopolysaccharide heptosyltransferase II [K02843; EC 2.4.99.24]
rfaQ (KTJ90_00615): lipopolysaccharide heptosyltransferase III [K02849; EC 2.4.99.25]
KTJ90_15870: peptidoglycan glycosyltransferase FtsI [K03587; EC 3.4.16.4]
KTJ90_16820: peptidoglycan synthase [K03587; EC 3.4.16.4]
mtgA (KTJ90_17125): monofunctional biosynthetic peptidoglycan transglycosylase [K03814; EC 2.4.99.28]
mrcB (KTJ90_15525): bifunctional glycosyl transferase/transpeptidase [K05365; EC 2.4.99.28, 3.4.16.4]
mrcA (KTJ90_01815): peptidoglycan glycosyltransferase/peptidoglycan DD-transpeptidase MrcA [K05366; EC 2.4.99.28, 3.4.16.4]
pbpC (KTJ90_05010): peptidoglycan glycosyltransferase PbpC [K05367; EC 2.4.99.28]
mrdA (KTJ90_03395): penicillin-binding protein 2 [K05515; EC 3.4.16.4]
mrdA (KTJ90_13950): peptidoglycan DD-transpeptidase MrdA [K05515; EC 3.4.16.4]
dacD (KTJ90_06800): serine-type D-Ala-D-Ala carboxypeptidase DacD [K07258; EC 3.4.16.4]
KTJ90_13020: serine hydrolase [K07258; EC 3.4.16.4]
dacA (KTJ90_13965): D-alanyl-D-alanine carboxypeptidase DacA [K07258; EC 3.4.16.4]
dacB (KTJ90_17000): serine-type D-Ala-D-Ala carboxypeptidase [K07259; EC 3.4.16.4, 3.4.21.-]

[Modules complete in this genome]
Valine/isoleucine biosynthesis, pyruvate => valine / 2-oxobutanoate => isoleucine (M00019)
Serine biosynthesis, glycerate-3P => serine (M00020)
Cysteine biosynthesis, serine => cysteine (M00021)
Shikimate pathway, phosphoenolpyruvate + erythrose-4P => chorismate (M00022)
Tryptophan biosynthesis, chorismate => tryptophan (M00023)
Phenylalanine biosynthesis, chorismate => phenylpyruvate => phenylalanine (M00024)
Tyrosine biosynthesis, chorismate => HPP => tyrosine (M00025)
Riboflavin biosynthesis, plants and bacteria, GTP => riboflavin/FMN/FAD (M00125)
Tetrahydrofolate biosynthesis, GTP => THF (M00126)
C10-C20 isoprenoid biosynthesis, bacteria (M00364)
Histidine biosynthesis, PRPP => histidine (M00026)
Ornithine biosynthesis, glutamate => ornithine (M00028)
De novo purine biosynthesis, PRPP + glutamine => IMP (M00048)
Adenine ribonucleotide biosynthesis, IMP => ADP,ATP (M00049)
De novo pyrimidine biosynthesis, glutamine (+ PRPP) => UMP (M00051)
Pyrimidine ribonucleotide biosynthesis, UMP => UDP/UTP,CDP/CTP (M00052)
Deoxyribonucleotide biosynthesis, ADP/GDP/CDP/UDP => dATP/dGTP/dCTP/dUTP (M00053)
Methionine salvage pathway (M00034)
beta-Oxidation, acyl-CoA synthesis (M00086)
Polyamine biosynthesis, arginine => agmatine => putrescine => spermidine (M00133)
KDO2-lipid A biosynthesis, Raetz pathway, LpxL-LpxM type (M00060)
CMP-KDO biosynthesis, ribulose-5P => CMP-KDO (M00063)
ADP-LDmanHep biosynthesis, sedoheptulose-7P => ADP-LDmanHep (M00064)
Cytochrome bd ubiquinol oxidase (M00153)
Histidine degradation, histidine => N-formiminoglutamate => glutamate (M00045)
NADH:quinone oxidoreductase, prokaryotes (M00144)
Succinate dehydrogenase, prokaryotes (M00149)
Citrate cycle, first carbon oxidation, oxaloacetate => 2-oxoglutarate (M00010)
Citrate cycle, second carbon oxidation, 2-oxoglutarate => oxaloacetate (M00011)
Glyoxylate cycle (M00012)
Glycolysis, core module involving three-carbon compounds (M00002)
Gluconeogenesis, oxaloacetate => fructose-6P (M00003)
Pentose phosphate pathway (Pentose phosphate cycle) (M00004)
PRPP biosynthesis, ribose-5P => PRPP (M00005)
Pentose phosphate pathway, oxidative phase, glucose-6P => ribulose-5P (M00006)
Glycolysis (Embden-Meyerhof pathway), glucose => pyruvate (M00001)
NAD biosynthesis, aspartate => quinolinate => NAD (M00115)
Ubiquinone biosynthesis, prokaryotes, chorismate (+ polyprenyl-PP) => ubiquinol (M00117)
Glutathione biosynthesis, glutamate => glutathione (M00118)
Pantothenate biosynthesis, valine/L-aspartate => pantothenate (M00119)
Pentose phosphate pathway, non-oxidative phase, fructose-6P => ribose-5P (M00007)
Proline biosynthesis, glutamate => proline (M00015)
Lysine biosynthesis, succinyl-DAP pathway, aspartate => lysine (M00016)
Methionine biosynthesis, aspartate => homoserine => methionine (M00017)
Threonine biosynthesis, aspartate => homoserine => threonine (M00018)
Coenzyme A biosynthesis, pantothenate => CoA (M00120)
Heme biosynthesis, plants and bacteria, glutamate => heme (M00121)
Biotin biosynthesis, pimeloyl-ACP/CoA => biotin (M00123)
Pyridoxal phosphate biosynthesis, erythrose-4P => pyridoxal-P (M00124)
C5 isoprenoid biosynthesis, non-mevalonate pathway (M00096)
Assimilatory sulfate reduction, sulfate => H2S (M00176)
UDP-Glc biosynthesis, Glc => UDP-Glc (M00549)
Betaine biosynthesis, choline => betaine (M00555)
Glycine cleavage system (M00621)
Galactose degradation, Leloir pathway, galactose => alpha-D-glucose-1P (M00632)
Und-P-alpha-L-Ara4N biosynthesis, UDP-Glc => UDP-L-Ara4FN => Und-P-alpha-L-Ara4N (M00761)
Assimilatory nitrate reduction, nitrate => ammonia (M00531)
UDP-Gal biosynthesis, Gal => UDP-Gal (M00554)
Trehalose biosynthesis, D-glucose-1P => trehalose (M00565)
Isoleucine biosynthesis, threonine => 2-oxobutanoate => isoleucine (M00570)
Pimeloyl-ACP biosynthesis, BioC-BioH pathway, malonyl-ACP => pimeloyl-ACP (M00572)
F-type ATPase, prokaryotes and chloroplasts (M00157)
Phosphate acetyltransferase-acetate kinase pathway, acetyl-CoA => acetate (M00579)
Leucine biosynthesis, 2-oxoisovalerate => 2-oxoisocaproate (M00432)
Fatty acid biosynthesis, elongation (M00083)
CAM (Crassulacean acid metabolism), dark (M00168)
Pyruvate oxidation, pyruvate => acetyl-CoA (M00307)
beta-Oxidation (M00087)
Phosphatidylethanolamine (PE) biosynthesis, PA => PS => PE (M00093)
Siroheme biosynthesis, glutamyl-tRNA => siroheme (M00846)
Glycogen degradation, glycogen => glucose-6P (M00855)
Glycogen biosynthesis, glucose-1P => glycogen/starch (M00854)
Arginine succinyltransferase pathway, arginine => glutamate (M00879)
Lipoic acid biosynthesis, plants and bacteria, octanoyl-ACP => dihydrolipoyl-E2/H (M00881)
Molybdenum cofactor biosynthesis, GTP => molybdenum cofactor (M00880)
Pyrimidine deoxyribonucleotide biosynthesis, UDP => dTTP (M00938)
Pyrimidine degradation, uracil => 3-hydroxypropanoate (M00939)
Proline degradation, proline => glutamate (M00970)
Guanine ribonucleotide degradation, GMP => Urate (M00959)
UDP-GlcNAc biosynthesis, prokaryotes, Fru-6P => UDP-GlcNAc (M00909)
Adenine ribonucleotide degradation, AMP => Urate (M00958)
Thiamine salvage pathway, HMP/HET => TMP (M00899)
UDP-MurNAc biosynthesis, Fru-6P => UDP-MurNAc (M00995)
PreQ1 biosynthesis, GTP => 7-Aminomethyl-7-deazaguanine (M00988)
UDP-GlcA/GalA biosynthesis, UDP-Glc => UDP-GlcA => UDP-GalA (M00999)
UDP-ManNAcA biosynthesis, UDP-GlcNAc => UDP-ManNAcA (M01014)
UDP-Galf biosynthesis, UDP-Glc => UDP-Galf (M01004)
dTDP-D-Fuc4NAc biosynthesis, Glc-1P => dTDP-D-Fuc4NAc (M01025)
Zeaxanthin biosynthesis, lycopene => beta-carotene => zeaxanthin (M01045)
GDP-Man biosynthesis, Fru-6P => GDP-Man (M01000)
GDP-6-deoxy-Tal biosynthesis, GDP-Man => GDP-6-deoxy-Tal (M01019)
